S63_minglc_871_04-11-2021 (andreas-wagner-uzh/community-assembly-2022): Phenylalanine metabolism
Organism: an organism or community that the file does not name
8 reactions.
The model file names no subsystems; reactions are grouped by the subsystem or pathway that their identifiers have in BiGG, VMH, KEGG or MetaCyc, so a group may be only a fragment of its pathway.

1. L-Phenylalanine carboxy-lyase (R00699)
   L-Phenylalanine => CO2 + peamn  (cytosol)

2. 3-(2-Hydroxyphenyl)propanoate:NAD+ oxidoreductase (R03709)
   NADH + H+ + trans-2-Hydroxycinnamate => NAD + Melilotate  (cytosol)

3. L-phenylalanine:NAD+ oxidoreductase (deaminating) (R00688)
   H2O + NAD + L-Phenylalanine <=> NADH + NH3 + H+ + phpyr  (cytosol)

4. S-Adenosyl-L-methionine:caffeoyl-CoA 3-O-methyltransferase (R01942)
   S-Adenosyl-L-methionine + Caffeoyl-CoA => S-Adenosyl-homocysteine + Feruloyl-CoA  (cytosol)

5. L-Phenylalanine ammonia-lyase (R00697)
   L-Phenylalanine => NH3 + cinnm  (cytosol)

6. Phenylpropanoate:NAD+ delta2-oxidoreductase (R02252)
   NADH + H+ + cinnm => NAD + Phenylpropanoate  (cytosol)

7. 3-phenylpropanoate,NADH:oxygen oxidoreductase (2,3-hydroxylating) (R06782)
   NADH + O2 + H+ + Phenylpropanoate => NAD + cis-3-(3-carboxyethyl)-3,5-cyclohexadiene-1,2-diol  (cytosol)

8. rxn01039 (R01426)
   2 H2O + NAD + cinnm => NADH + Acetate + H+ + Benzoate  (cytosol)